# Metabolic pathways - Delftia acidovorans (part 7 of 9)
KEGG pathway dac01100
Organism: Delftia acidovorans (Prokaryotes > Bacteria > Betaproteobacteria > Delftia)
Derived from the reference map by orthology, which does not show that the pathway is active here.

Further reactions:
- L-Cystine <=> Thiocysteine. L-Cystine + H2O <=> Pyruvate + Ammonia + Thiocysteine (R02408, EC 4.4.1.13). Catalysed by cysteine-S-conjugate beta-lyase: Daci_0278, Daci_4038, Daci_5774.
- L-Cysteate <=> 3-Sulfopyruvate. L-Cysteate + 2-Oxoglutarate <=> 3-Sulfopyruvate + L-Glutamate (R02433, EC 2.6.1.1). Catalysed by aspartate aminotransferase: Daci_5769.
- D-Alanine <=> D-Alanyl-D-alanine. ATP + 2 D-Alanine <=> ADP + Orthophosphate + D-Alanyl-D-alanine (R01150, EC 6.3.2.4). Catalysed by D-alanine-D-alanine ligase: Daci_1472.
- D-Alanine <=> O-D-Alanyl-poly(ribitol phosphate). ATP + D-Alanine + Poly(ribitol phosphate) <=> AMP + Diphosphate + O-D-Alanyl-poly(ribitol phosphate) (R02718, EC 6.1.1.13). Catalysed by D-alanine--poly(phosphoribitol) ligase subunit 1: Daci_2937; D-alanine--poly(phosphoribitol) ligase subunit 2: Daci_2938.
- Pyruvate <=> Mercaptopyruvate. Mercaptopyruvate + Thioredoxin <=> Hydrogen sulfide + Pyruvate + Thioredoxin disulfide (R03105, EC 2.8.1.2). Catalysed by thiosulfate/3-mercaptopyruvate sulfurtransferase: Daci_2237, Daci_2561, Daci_5151.
- L-Cysteine <=> D-Cysteine (R00903, EC 5.1.1.10). Catalysed by amino-acid racemase: Daci_4503.
- 3-Sulfinylpyruvate <=> 3-Sulfino-L-alanine. 3-Sulfino-L-alanine + 2-Oxoglutarate <=> 3-Sulfinylpyruvate + L-Glutamate (R02619, EC 2.6.1.1). Catalysed by aspartate aminotransferase: Daci_5769.
- 3-Sulfino-L-alanine <=> Sulfur dioxide. 3-Sulfino-L-alanine <=> L-Alanine + Sulfur dioxide (R00863, EC 4.1.1.12). Catalysed by aspartate 4-decarboxylase: Daci_3914.
- L-Cysteine + [Enzyme]-cysteine <=> [Enzyme]-S-sulfanylcysteine. [Enzyme]-cysteine + L-Cysteine <=> [Enzyme]-S-sulfanylcysteine + L-Alanine (R07460, EC 2.8.1.7). Catalysed by cysteine desulfurase: Daci_3999.
- Sulfoacetaldehyde <=> Acetyl phosphate. Sulfoacetaldehyde + Orthophosphate <=> Acetyl phosphate + Sulfite (R05651, EC 2.3.3.15). Catalysed by sulfoacetaldehyde acetyltransferase: Daci_1992.
- Taurine <=> Sulfoacetaldehyde. Taurine + H2O + 2 Ferricytochrome c <=> Sulfoacetaldehyde + Ammonia + 2 Ferrocytochrome c + 2 H+ (R01685, EC 1.4.2.-). Catalysed by taurine dehydrogenase small subunit: Daci_2020; taurine dehydrogenase large subunit: Daci_2019.
- Pyruvate <=> (R)-Lactate. (R)-Lactate + Quinone <=> Pyruvate + Hydroquinone (R11591, EC 1.1.5.12). Catalysed by D-lactate dehydrogenase (quinone): Daci_3347.
- Mercaptopyruvate <=> L-Cysteine. L-Cysteine + 2-Oxoglutarate <=> Mercaptopyruvate + Glutamate (R00896, EC 2.6.1.1). Catalysed by aspartate aminotransferase: Daci_5769.
- Phosphoenolpyruvate <=> Pyruvate. Nucleoside triphosphate + Pyruvate <=> NDP + Phosphoenolpyruvate (R02320, EC 2.7.1.40). Catalysed by pyruvate kinase: Daci_0930.
- Oxaloacetate <=> L-Aspartate. L-Aspartate + H2O + Oxygen <=> Oxaloacetate + Ammonia + Hydrogen peroxide (R00357, EC 1.4.3.16). Catalysed by L-aspartate oxidase: Daci_2149.
- 2-Oxoglutarate <=> Succinyl-CoA. 2-Oxoglutarate + CoA + NAD+ <=> Succinyl-CoA + CO2 + NADH + H+ (R08549, EC 1.2.1.105). Catalysed by 2-oxoglutarate dehydrogenase E1 component: Daci_3493; dihydrolipoyl dehydrogenase: Daci_3495, Daci_3978, Daci_4018; 2-oxoglutarate dehydrogenase E2 component (dihydrolipoamide succinyltransferase): Daci_3494.
- D-Glutamate <=> D-Glutamine. D-Glutamine + H2O <=> D-Glutamate + Ammonia (R01579, EC 3.5.1.38). Catalysed by glutamin-(asparagin-)ase: Daci_0564.
- L-Glutamine <=> D-Glutamine (R00579, EC 5.1.1.10). Catalysed by amino-acid racemase: Daci_4503.
- (3S)-Citramalyl-CoA <=> (S)-2-Methylmalate. Succinyl-CoA + (S)-2-Methylmalate <=> Succinate + (3S)-Citramalyl-CoA (R03154, EC 2.8.3.22). Catalysed by itaconate CoA-transferase: Daci_0010, Daci_0199.
- Succinate semialdehyde <=> 2,4-Dihydroxyhept-2-enedioate. Succinate semialdehyde + Pyruvate <=> 2,4-Dihydroxyhept-2-enedioate (R01647, EC 4.1.2.52). Catalysed by 4-hydroxy-2-oxoheptanedioate aldolase: Daci_0099, Daci_0292, Daci_2345, Daci_3911.
- 4-Hydroxybutanoic acid <=> Succinate semialdehyde. 4-Hydroxybutanoic acid + NAD+ <=> Succinate semialdehyde + NADH + H+ (R01644, EC 1.1.1.61). Catalysed by 4-hydroxybutyrate dehydrogenase: Daci_3383.
- 2-Methylpropanoyl-CoA <=> 2-Methylprop-2-enoyl-CoA. 2-Methylpropanoyl-CoA + Acceptor <=> 2-Methylprop-2-enoyl-CoA + Reduced acceptor (R02661, EC 1.3.8.1, 1.3.8.7). Catalysed by butyryl-CoA dehydrogenase: Daci_5985; acyl-CoA dehydrogenase: Daci_0089, Daci_0198, Daci_2935, Daci_3285, Daci_3675, Daci_4469.
- 2-Methylprop-2-enoyl-CoA <=> (S)-3-Hydroxyisobutyryl-CoA. 2-Methylprop-2-enoyl-CoA + H2O <=> (S)-3-Hydroxyisobutyryl-CoA (R04224, EC 4.2.1.17). Catalysed by enoyl-CoA hydratase: Daci_1529.
- (S)-3-Hydroxyisobutyrate <=> (S)-Methylmalonate semialdehyde. (S)-3-Hydroxyisobutyrate + NAD+ <=> (S)-Methylmalonate semialdehyde + NADH + H+ (R05066, EC 1.1.1.31). Catalysed by 3-hydroxyisobutyrate dehydrogenase: Daci_3690.
- (S)-Methylmalonate semialdehyde <=> Propanoyl-CoA. (S)-Methylmalonate semialdehyde + CoA + NAD+ <=> Propanoyl-CoA + CO2 + NADH + H+ (R00935, EC 1.2.1.27). Catalysed by malonate-semialdehyde dehydrogenase (acetylating) / methylmalonate-semialdehyde dehydrogenase: Daci_0980, Daci_3695.
- (S)-Methylmalonate semialdehyde <=> Methylmalonate. (S)-Methylmalonate semialdehyde + NAD+ + H2O <=> Methylmalonate + NADH + H+ (R03869, EC 1.2.1.3). Catalysed by aldehyde dehydrogenase (NAD+): Daci_0333, Daci_4882.
- (S)-Methylmalonate semialdehyde <=> L-3-Aminoisobutanoate. L-Alanine + (S)-Methylmalonate semialdehyde <=> Pyruvate + L-3-Aminoisobutanoate (R04187, EC 2.6.1.18). Catalysed by beta-alanine--pyruvate transaminase: Daci_6020.
- (S)-Methylmalonate semialdehyde <=> L-3-Aminoisobutanoate. L-3-Aminoisobutanoate + 2-Oxoglutarate <=> (S)-Methylmalonate semialdehyde + L-Glutamate (R04188, EC 2.6.1.22). Catalysed by 4-aminobutyrate aminotransferase / (S)-3-amino-2-methylpropionate transaminase / 5-aminovalerate transaminase: Daci_0137.
- (9Z,12Z,15Z)-Octadecatrienoic acid <=> Phosphatidylcholine. Phosphatidylcholine + H2O <=> 1-Acyl-sn-glycero-3-phosphocholine + (9Z,12Z,15Z)-Octadecatrienoic acid (R07859, EC 3.1.1.4). Catalysed by phospholipase A1/A2: Daci_0552.
- (9Z,12Z,15Z)-Octadecatrienoic acid <=> Phosphatidylcholine. Phosphatidylcholine + H2O <=> 2-Acyl-sn-glycero-3-phosphocholine + (9Z,12Z,15Z)-Octadecatrienoic acid (R07860, EC 3.1.1.32). Catalysed by phospholipase A1/A2: Daci_0552.
- D-Phenylalanine <=> Phenylpyruvate. D-Phenylalanine + H2O + Quinone <=> Phenylpyruvate + Ammonia + Hydroquinone (R01374, EC 1.4.5.1). Catalysed by D-amino-acid dehydrogenase: Daci_0069, Daci_0528, Daci_3117, Daci_4949.
- Phenylpyruvate <=> 2-Hydroxyphenylacetate. Phenylpyruvate + Oxygen <=> 2-Hydroxyphenylacetate + CO2 (R01372, EC 1.13.11.27). Catalysed by 4-hydroxyphenylpyruvate dioxygenase: Daci_4443, Daci_4795.
- 2-Phenylacetamide <=> Phenylacetic acid. 2-Phenylacetamide + H2O <=> Phenylacetic acid + Ammonia (R02540, EC 3.5.1.4). Catalysed by amidase: Daci_2827, Daci_3641, Daci_5308.
- Phenylacetic acid <=> Phenylacetaldehyde. Phenylacetaldehyde + NAD+ + H2O <=> Phenylacetic acid + NADH + H+ (R02536, EC 1.2.1.39). Catalysed by phenylacetaldehyde dehydrogenase: Daci_3350.
- Benzene-1,2,4-triol <=> 2-Maleylacetate. Benzene-1,2,4-triol + Oxygen <=> 2-Maleylacetate (R03891, EC 1.13.11.37). Catalysed by hydroxyquinol 1,2-dioxygenase: Daci_3128.
- Benzene-1,2,4-triol <=> 3-Hydroxy-cis,cis-muconate. Benzene-1,2,4-triol + Oxygen <=> 3-Hydroxy-cis,cis-muconate (R04061, EC 1.13.11.37). Catalysed by hydroxyquinol 1,2-dioxygenase: Daci_3128.
- 2,5-Dihydroxybenzoate <=> Maleylpyruvate. 2,5-Dihydroxybenzoate + Oxygen <=> Maleylpyruvate (R02656, EC 1.13.11.4). Catalysed by gentisate 1,2-dioxygenase: Daci_3702.
- Maleylpyruvate <=> 3-Fumarylpyruvate (R03868, EC 5.2.1.4). Catalysed by maleylpyruvate isomerase: Daci_3700.
- 3-Fumarylpyruvate <=> Fumarate + Pyruvate. 3-Fumarylpyruvate + H2O <=> Fumarate + Pyruvate (R01085, EC 3.7.1.20). Catalysed by fumarylpyruvate hydrolase: Daci_3596, Daci_3701.
- L-Phenylalanine <=> L-Tyrosine. Tetrahydrobiopterin + L-Phenylalanine + Oxygen <=> Dihydrobiopterin + L-Tyrosine + H2O (R01795, EC 1.14.16.1). Catalysed by phenylalanine-4-hydroxylase: Daci_1267.
- L-Tyrosine + 3,4-Dihydroxy-L-phenylalanine <=> Dopaquinone. 3,4-Dihydroxy-L-phenylalanine + L-Tyrosine + Oxygen <=> Dopaquinone + 3,4-Dihydroxy-L-phenylalanine + H2O (R02078, EC 1.14.18.1). Catalysed by tyrosinase: Daci_1610.
- (S)-4-Hydroxymandelate <=> 4-Hydroxyphenylglyoxylate. (S)-4-Hydroxymandelate + Oxygen <=> 4-Hydroxyphenylglyoxylate + Hydrogen peroxide (R06633, EC 1.1.3.46). Catalysed by 4-hydroxymandelate oxidase: Daci_4620.
- 4-Hydroxyphenylacetaldehyde <=> 4-Hydroxyphenylacetate. 4-Hydroxyphenylacetaldehyde + NAD+ + H2O <=> 4-Hydroxyphenylacetate + NADH + H+ (R02695, EC 1.2.1.39). Catalysed by phenylacetaldehyde dehydrogenase: Daci_3350.
- 4-Hydroxyphenylacetate <=> 3,4-Dihydroxyphenylacetate. 4-Hydroxyphenylacetate + Oxygen + NADH + H+ <=> 3,4-Dihydroxyphenylacetate + NAD+ + H2O (R02698, EC 1.14.14.9). Catalysed by 4-hydroxyphenylacetate 3-monooxygenase: Daci_3024.
- Feruloyl-CoA <=> 4-Hydroxy-3-methoxyphenyl-beta-hydroxypropanoyl-CoA. Feruloyl-CoA + H2O <=> 4-Hydroxy-3-methoxyphenyl-beta-hydroxypropanoyl-CoA (R05772, EC 4.1.2.61). Catalysed by feruloyl-CoA hydratase/lyase: Daci_2758.
- 4-Hydroxy-3-methoxyphenyl-beta-hydroxypropanoyl-CoA <=> 4-Hydroxy-3-methoxy-benzaldehyde. 4-Hydroxy-3-methoxyphenyl-beta-hydroxypropanoyl-CoA <=> 4-Hydroxy-3-methoxy-benzaldehyde + Acetyl-CoA (R05773, EC 4.1.2.61). Catalysed by feruloyl-CoA hydratase/lyase: Daci_2758.
- Ferulate <=> Feruloyl-CoA. Ferulate + CoA + ATP <=> Feruloyl-CoA + Products of ATP breakdown (R05744, EC 6.2.1.34). Catalysed by trans-feruloyl-CoA synthase: Daci_0119.
- Itaconate <=> Itaconyl-CoA. ATP + Itaconate + CoA <=> ADP + Orthophosphate + Itaconyl-CoA (R02404, EC 6.2.1.5). Catalysed by succinyl-CoA synthetase alpha subunit: Daci_0868; succinyl-CoA synthetase beta subunit: Daci_0869.
- Itaconate <=> Itaconyl-CoA. Succinyl-CoA + Itaconate <=> Succinate + Itaconyl-CoA (R02407, EC 2.8.3.-). Catalysed by itaconate CoA-transferase: Daci_0010, Daci_0199.
- 2-Deoxy-5-keto-D-gluconic acid 6-phosphate <=> 2-Deoxy-5-keto-D-gluconic acid. 2-Deoxy-5-keto-D-gluconic acid + ATP <=> 2-Deoxy-5-keto-D-gluconic acid 6-phosphate + ADP (R05661, EC 2.7.1.92). Catalysed by 5-dehydro-2-deoxygluconokinase: Daci_0985.
- D-Fructose 6-phosphate <=> D-Fructose 1,6-bisphosphate. Diphosphate + D-Fructose 6-phosphate <=> Orthophosphate + D-Fructose 1,6-bisphosphate (R00764, EC 2.7.1.90). Catalysed by ATP-dependent phosphofructokinase / diphosphate-dependent phosphofructokinase: Daci_5255.
- GTP <=> Guanosine 3'-diphosphate 5'-triphosphate. ATP + GTP <=> AMP + Guanosine 3'-diphosphate 5'-triphosphate (R00429, EC 2.7.6.5). Catalysed by GTP pyrophosphokinase: Daci_2856; GTP diphosphokinase / guanosine-3',5'-bis(diphosphate) 3'-diphosphatase: Daci_2026.
- Guanosine 3'-diphosphate 5'-triphosphate <=> Guanosine 3',5'-bis(diphosphate). Guanosine 3'-diphosphate 5'-triphosphate + H2O <=> Guanosine 3',5'-bis(diphosphate) + Orthophosphate (R03409, EC 3.6.1.11, 3.6.1.40). Catalysed by exopolyphosphatase / guanosine-5'-triphosphate,3'-diphosphate pyrophosphatase: Daci_4919, Daci_4921.
- Guanosine 3',5'-bis(diphosphate) <=> GDP. Guanosine 3',5'-bis(diphosphate) + H2O <=> GDP + Diphosphate (R00336, EC 3.1.7.2). Catalysed by GTP diphosphokinase / guanosine-3',5'-bis(diphosphate) 3'-diphosphatase: Daci_2026.
- GDP <=> GTP. GTP + Pyruvate <=> GDP + Phosphoenolpyruvate (R00430, EC 2.7.1.40). Catalysed by pyruvate kinase: Daci_0930.
- GTP <=> 3',5'-Cyclic GMP. GTP <=> 3',5'-Cyclic GMP + Diphosphate (R00434, EC 4.6.1.1). Catalysed by adenylate cyclase: Daci_5046, Daci_5738.
- Xanthosine 5'-phosphate <=> Xanthosine. Xanthosine 5'-phosphate + H2O <=> Xanthosine + Orthophosphate (R02719, EC 3.1.3.5). Catalysed by 5'-nucleotidase: Daci_5704; 5'/3'-nucleotidase: Daci_5029; 5'-nucleotidase / UDP-sugar diphosphatase: Daci_5725.
- Xanthosine <=> Xanthine. Xanthosine + Orthophosphate <=> Xanthine + alpha-D-Ribose 1-phosphate (R02297, EC 2.4.2.1). Catalysed by purine/pyrimidine-nucleoside phosphorylase: Daci_4775.
- dGTP <=> dGMP. dGTP + H2O <=> dGMP + Diphosphate (R01855, EC 3.6.1.-). Catalysed by XTP/dITP diphosphohydrolase: Daci_2032.
- dGTP <=> Deoxyguanosine. dGTP + H2O <=> Deoxyguanosine + Triphosphate (R01856, EC 3.1.5.1). Catalysed by dGTPase: Daci_5573.
- Deoxyguanosine <=> dGMP. dGMP + H2O <=> Deoxyguanosine + Orthophosphate (R01968, EC 3.1.3.5). Catalysed by 5'-nucleotidase: Daci_5704; 5'/3'-nucleotidase: Daci_5029; 5'-nucleotidase / UDP-sugar diphosphatase: Daci_5725.
- Dihydrofolate <=> Folate. Dihydrofolate + NAD+ <=> Folate + NADH + H+ (R02235, EC 1.5.1.3). Catalysed by dihydrofolate reductase: Daci_4971.
- Folate <=> Tetrahydrofolate. Tetrahydrofolate + 2 NAD+ <=> Folate + 2 NADH + 2 H+ (R00937, EC 1.5.1.3). Catalysed by dihydrofolate reductase: Daci_4971.
- Tetrahydrofolate <=> 10-Formyltetrahydrofolate. 10-Formyltetrahydrofolate + H2O <=> Formate + Tetrahydrofolate (R00944, EC 3.5.1.10). Catalysed by formyltetrahydrofolate deformylase: Daci_1081.
- Folinic acid <=> 5,10-Methenyltetrahydrofolate. ATP + Folinic acid + H+ <=> ADP + Orthophosphate + 5,10-Methenyltetrahydrofolate (R02301, EC 6.3.3.2). Catalysed by 5-formyltetrahydrofolate cyclo-ligase: Daci_1261.
- Tetrahydrofolate <=> 10-Formyltetrahydrofolate. L-Methionyl-tRNA + 10-Formyltetrahydrofolate <=> Tetrahydrofolate + N-Formylmethionyl-tRNA (R03940, EC 2.1.2.9). Catalysed by methionyl-tRNA formyltransferase: Daci_0831.
- Tetrahydrofolate <=> 5,10-Methenyltetrahydrofolate. 5'-Phosphoribosylglycinamide + 5,10-Methenyltetrahydrofolate + H2O <=> 5'-Phosphoribosyl-N-formylglycinamide + Tetrahydrofolate (R04326, EC 2.1.2.2). Catalysed by phosphoribosylglycinamide formyltransferase 1: Daci_5372.
- Folate <=> Tetrahydrofolate. Tetrahydrofolate + 2 NADP+ <=> Folate + 2 NADPH + 2 H+ (R00940, EC 1.5.1.3). Catalysed by dihydrofolate reductase: Daci_4971.
- Dihydrofolate <=> Folate. Dihydrofolate + NADP+ <=> Folate + NADPH + H+ (R02236, EC 1.5.1.3). Catalysed by dihydrofolate reductase: Daci_4971.
- L-Methionine <=> Methanethiol. O-Acetyl-L-homoserine + Methanethiol <=> L-Methionine + Acetate (R00651, EC 2.5.1.49). Catalysed by O-acetylhomoserine (thiol)-lyase: Daci_4832, Daci_4960, Daci_5616.
- Thiosulfate <=> Sulfite. Thiosulfate + Cyanide ion <=> Sulfite + Thiocyanate (R01931, EC 2.8.1.1). Catalysed by thiosulfate/3-mercaptopyruvate sulfurtransferase: Daci_2237, Daci_2561, Daci_5151.
- P1,P4-Bis(5'-adenosyl)tetraphosphate <=> ADP. P1,P4-Bis(5'-adenosyl)tetraphosphate + H2O <=> 2 ADP (R00125, EC 3.6.1.41). Catalysed by bis(5'-nucleosyl)-tetraphosphatase (symmetrical): Daci_2156.
- AMP <=> Adenine. AMP + H2O <=> Adenine + D-Ribose 5-phosphate (R00182, EC 3.2.2.4). Catalysed by AMP nucleosidase: Daci_1201.
- AMP <=> Adenosine. ATP + Adenosine <=> ADP + AMP (R00185, EC 2.7.1.20). Catalysed by adenosine kinase: Daci_1498.
- Adenosine <=> Adenine. Adenosine + Orthophosphate <=> Adenine + alpha-D-Ribose 1-phosphate (R01561, EC 2.4.2.1). Catalysed by purine-nucleoside/S-methyl-5'-thioadenosine phosphorylase / adenosine deaminase: Daci_3598; purine/pyrimidine-nucleoside phosphorylase: Daci_4775.
- AMP <=> Adenine. AMP + Diphosphate <=> Adenine + 5-Phospho-alpha-D-ribose 1-diphosphate (R00190, EC 2.4.2.7). Catalysed by adenine phosphoribosyltransferase: Daci_6052.
- ATP <=> 3',5'-Cyclic AMP. ATP <=> 3',5'-Cyclic AMP + Diphosphate (R00089, EC 4.6.1.1). Catalysed by adenylate cyclase: Daci_5046, Daci_5738.
- 3',5'-Cyclic AMP <=> AMP. 3',5'-Cyclic AMP + H2O <=> AMP (R00191, EC 3.1.4.53). Catalysed by 3',5'-cyclic-AMP phosphodiesterase: Daci_3120.
- dATP <=> dADP. dATP + Pyruvate <=> dADP + Phosphoenolpyruvate (R01138, EC 2.7.1.40). Catalysed by pyruvate kinase: Daci_0930.
- dADP <=> dAMP. ATP + dAMP <=> ADP + dADP (R01547, EC 2.7.4.3). Catalysed by adenylate kinase: Daci_3567.
- dAMP <=> Deoxyadenosine. dAMP + H2O <=> Deoxyadenosine + Orthophosphate (R02088, EC 3.1.3.5). Catalysed by 5'-nucleotidase: Daci_5704; 5'/3'-nucleotidase: Daci_5029; 5'-nucleotidase / UDP-sugar diphosphatase: Daci_5725.
- Sulfite <=> Sulfate. Sulfite + Oxygen + H2O <=> Sulfate + Hydrogen peroxide (R00533, EC 1.8.3.1). Catalysed by sulfite oxidase: Daci_0055.
- Methanesulfonic acid <=> Sulfite. Methanesulfonic acid + Reduced FMN + Oxygen <=> FMN + Sulfite + H2O + Formaldehyde (R10206, EC 1.14.14.34, 1.14.14.5). Catalysed by FMN reductase: Daci_1774, Daci_2548; alkanesulfonate monooxygenase: Daci_1771, Daci_4638.
- Cob(I)yrinate a,c diamide <=> Adenosyl cobyrinate a,c diamide. Cob(I)yrinate a,c diamide + ATP <=> Adenosyl cobyrinate a,c diamide + Triphosphate (R05220, EC 2.5.1.17). Catalysed by cob(I)alamin adenosyltransferase: Daci_0066; cob(I)alamin adenosyltransferase: Daci_2802.
- 1-(5'-Phosphoribosyl)-5-amino-4-imidazolecarboxamide <=> 5-Amino-4-imidazolecarboxyamide. 1-(5'-Phosphoribosyl)-5-amino-4-imidazolecarboxamide + Diphosphate <=> 5-Amino-4-imidazolecarboxyamide + 5-Phospho-alpha-D-ribose 1-diphosphate (R04378, EC 2.4.2.7). Catalysed by adenine phosphoribosyltransferase: Daci_6052.
- Hypoxanthine <=> Adenine. Adenine + H2O <=> Hypoxanthine + Ammonia (R01244, EC 3.5.4.2). Catalysed by adenine deaminase: Daci_2144.
- IMP <=> GMP. IMP + Ammonia + NADP+ <=> GMP + NADPH + H+ (R01134, EC 1.7.1.7). Catalysed by GMP reductase: Daci_5332.
- Dimethylallyl diphosphate <=> tRNA containing 6-isopentenyladenosine. Dimethylallyl diphosphate + tRNA adenine <=> Diphosphate + tRNA containing 6-isopentenyladenosine (R01122, EC 2.5.1.75). Catalysed by tRNA dimethylallyltransferase: Daci_5153.
- 3-Methyl-2-oxobutanoic acid <=> L-Valine. L-Valine + Pyruvate <=> 3-Methyl-2-oxobutanoic acid + L-Alanine (R01215, EC 2.6.1.66). Catalysed by alanine-synthesizing transaminase: Daci_5220.
- D-Fructose <=> D-Fructose 6-phosphate. ATP + D-Fructose <=> ADP + D-Fructose 6-phosphate (R00760, EC 2.7.1.4). Catalysed by fructokinase: Daci_5591.
- D-Fructose 1-phosphate <=> Glycerone phosphate. D-Fructose 1-phosphate <=> Glycerone phosphate + D-Glyceraldehyde (R02568, EC 4.1.2.13). Catalysed by fructose-bisphosphate aldolase, class II: Daci_0935.
- D-Fructose 1-phosphate <=> D-Fructose 1,6-bisphosphate. ATP + D-Fructose 1-phosphate <=> ADP + D-Fructose 1,6-bisphosphate (R13203, EC 2.7.1.56). Catalysed by 1-phosphofructokinase: Daci_2664.
- D-Mannose <=> D-Mannose 6-phosphate. Protein N(pi)-phospho-L-histidine + D-Mannose <=> Protein histidine + D-Mannose 6-phosphate (R02630, EC 2.7.1.191). Catalysed by mannose PTS system EIIA component: Daci_0407.
- D-Fructose <=> D-Fructose 1-phosphate. Protein N(pi)-phospho-L-histidine + D-Fructose <=> Protein histidine + D-Fructose 1-phosphate (R03232, EC 2.7.1.202). Catalysed by fructose PTS system EIIBC or EIIC component: Daci_2665.
- CTP <=> CMP. CTP + H2O <=> CMP + Diphosphate (R00515, EC 3.6.1.-). Catalysed by nucleoside triphosphate pyrophosphatase: Daci_3526.
- CMP <=> Cytidine. CMP + H2O <=> Cytidine + Orthophosphate (R00511, EC 3.1.3.5). Catalysed by 5'-nucleotidase: Daci_5704; 5'/3'-nucleotidase: Daci_5029; 5'-nucleotidase / UDP-sugar diphosphatase: Daci_5725.
- Uracil <=> Cytosine. Cytosine + H2O <=> Uracil + Ammonia (R00974, EC 3.5.4.1). Catalysed by cytosine/creatinine deaminase: Daci_4995.
- Cytidine <=> Cytosine. Cytidine + Orthophosphate <=> Cytosine + alpha-D-Ribose 1-phosphate (R02296, EC 2.4.2.2). Catalysed by purine/pyrimidine-nucleoside phosphorylase: Daci_4775.
- dCTP <=> dUTP. dCTP + H2O <=> dUTP + Ammonia (R02325, EC 3.5.4.13). Catalysed by dCTP deaminase: Daci_2148.
- dUDP <=> dUMP. ATP + dUMP <=> ADP + dUDP (R02098, EC 2.7.4.9). Catalysed by dTMP kinase: Daci_3388.
- dUMP <=> dCMP. dCMP + H2O <=> dUMP + Ammonia (R01663, EC 3.5.4.12). Catalysed by dCMP deaminase: Daci_3412.
- L-Pipecolate <=> Delta1-Piperideine-2-carboxylate. L-Pipecolate + NAD+ <=> Delta1-Piperideine-2-carboxylate + NADH + H+ (R02201, EC 1.5.1.1). Catalysed by 1-piperideine-2-carboxylate/1-pyrroline-2-carboxylate reductase [NAD(P)H]: Daci_2152.
- L-Serine <=> D-Serine (R00589, EC 5.1.1.10). Catalysed by amino-acid racemase: Daci_4503.
- D-Serine <=> Pyruvate. D-Serine <=> Pyruvate + Ammonia (R00221, EC 4.3.1.18). Catalysed by D-serine dehydratase: Daci_0845.
- L-Serine <=> Dehydroalanine. L-Serine <=> Dehydroalanine + H2O (R00590, EC 4.3.1.17). Catalysed by L-serine/L-threonine ammonia-lyase: Daci_3585.
- L-Serine <=> 5,10-Methylenetetrahydromethanopterin. L-Serine + 5,6,7,8-Tetrahydromethanopterin <=> 5,10-Methylenetetrahydromethanopterin + Glycine + H2O (R09099, EC 2.1.2.1). Catalysed by glycine hydroxymethyltransferase: Daci_3707, Daci_3712, Daci_4955.
- D-Glycerate <=> 2-Hydroxy-3-oxopropanoate. D-Glycerate + NAD+ <=> 2-Hydroxy-3-oxopropanoate + NADH + H+ (R01745, EC 1.1.1.60). Catalysed by 2-hydroxy-3-oxopropionate reductase: Daci_2119.
- D-Glycerate <=> 2-Hydroxy-3-oxopropanoate. D-Glycerate + NADP+ <=> 2-Hydroxy-3-oxopropanoate + NADPH + H+ (R01747, EC 1.1.1.60). Catalysed by 2-hydroxy-3-oxopropionate reductase: Daci_2119.
- N-Acetyl-D-glucosamine <=> N-Acetyl-alpha-D-glucosamine 1-phosphate. N-Acetyl-D-glucosamine + ATP <=> N-Acetyl-alpha-D-glucosamine 1-phosphate + ADP (R08968, EC 2.7.1.162, 2.7.1.-). Catalysed by N-acetylmuramate 1-kinase: Daci_6036.
- Chitobiose <=> N-Acetyl-D-glucosamine. Chitobiose + H2O <=> 2 N-Acetyl-D-glucosamine (R00022, EC 3.2.1.52). Catalysed by beta-N-acetylhexosaminidase: Daci_5256.
- Uroporphyrinogen I <=> Coproporphyrinogen I. Uroporphyrinogen I <=> Coproporphyrinogen I + 4 CO2 (R04972, EC 4.1.1.37). Catalysed by uroporphyrinogen decarboxylase: Daci_0566.
- Protoporphyrin <=> Magnesium protoporphyrin. ATP + Protoporphyrin + Magnesium cation + H2O <=> ADP + Orthophosphate + Magnesium protoporphyrin + 2 H+ (R03877, EC 6.6.1.1). Catalysed by magnesium chelatase subunit I: Daci_5745.
- Heme <=> Heme O. Heme + H2O + trans,trans-Farnesyl diphosphate <=> Heme O + Diphosphate (R07411, EC 2.5.1.141). Catalysed by heme o synthase: Daci_4064.
- Heme O <=> Heme A. Heme O + H2O + 2 Acceptor <=> Heme A + 2 Reduced acceptor (R07412, EC 1.17.99.9). Catalysed by heme a synthase: Daci_4065.
- L-Proline <=> 1-Pyrroline-2-carboxylate. L-Proline + NAD+ <=> 1-Pyrroline-2-carboxylate + NADH + H+ (R01246, EC 1.5.1.1). Catalysed by 1-piperideine-2-carboxylate/1-pyrroline-2-carboxylate reductase [NAD(P)H]: Daci_2152.
- L-Proline <=> 1-Pyrroline-2-carboxylate. L-Proline + NADP+ <=> 1-Pyrroline-2-carboxylate + NADPH + H+ (R01249, EC 1.5.1.1). Catalysed by 1-piperideine-2-carboxylate/1-pyrroline-2-carboxylate reductase [NAD(P)H]: Daci_2152.
- L-Proline <=> Hydroxyproline. L-Proline + 2-Oxoglutarate + Oxygen <=> Hydroxyproline + Succinate + CO2 (R01252, EC 1.14.11.2). Catalysed by prolyl 4-hydroxylase: Daci_5284.
- Hydroxyproline <=> L-1-Pyrroline-3-hydroxy-5-carboxylate. Hydroxyproline + NAD+ <=> L-1-Pyrroline-3-hydroxy-5-carboxylate + NADH + H+ (R03291, EC 1.5.1.2). Catalysed by pyrroline-5-carboxylate reductase: Daci_1017.
- Hydroxyproline <=> L-1-Pyrroline-3-hydroxy-5-carboxylate. Hydroxyproline + NADP+ <=> L-1-Pyrroline-3-hydroxy-5-carboxylate + NADPH + H+ (R03293, EC 1.5.1.2). Catalysed by pyrroline-5-carboxylate reductase: Daci_1017.
- UMP <=> UTP. UTP + H2O <=> UMP + Diphosphate (R00662, EC 3.6.1.-). Catalysed by nucleoside triphosphate pyrophosphatase: Daci_3526; UTP pyrophosphatase: Daci_2650.
- UMP <=> Uridine. UMP + H2O <=> Uridine + Orthophosphate (R00963, EC 3.1.3.5). Catalysed by 5'-nucleotidase: Daci_5704; 5'/3'-nucleotidase: Daci_5029; 5'-nucleotidase / UDP-sugar diphosphatase: Daci_5725.
- UMP <=> Uracil. UMP + Diphosphate <=> Uracil + 5-Phospho-alpha-D-ribose 1-diphosphate (R00966, EC 2.4.2.9). Catalysed by uracil phosphoribosyltransferase: Daci_3518; pyrimidine operon attenuation protein / uracil phosphoribosyltransferase: Daci_1580.
- Riboflavin <=> FMN. FMN + H2O <=> Riboflavin + Orthophosphate (R00548, EC 3.1.3.102). Catalysed by FMN hydrolase / 5-amino-6-(5-phospho-D-ribitylamino)uracil phosphatase: Daci_2563.
- Thiamin diphosphate <=> Thiamin monophosphate. Thiamin diphosphate + H2O <=> Thiamin monophosphate + Orthophosphate (R00615, EC 3.6.1.-). Catalysed by ribosome biogenesis GTPase / thiamine phosphate phosphatase: Daci_5339.
- Thiamin diphosphate <=> Thiamin triphosphate. Thiamin diphosphate + ADP <=> Thiamin triphosphate + AMP (R11319, EC 2.7.4.3). Catalysed by adenylate kinase: Daci_3567.
- Inositol 1-phosphate <=> myo-Inositol. Inositol 1-phosphate + H2O <=> myo-Inositol + Orthophosphate (R01185, EC 3.1.3.25). Catalysed by myo-inositol-1(or 4)-monophosphatase: Daci_2309.
- myo-Inositol <=> 2,4,6/3,5-Pentahydroxycyclohexanone. myo-Inositol + NAD+ <=> 2,4,6/3,5-Pentahydroxycyclohexanone + NADH + H+ (R01183, EC 1.1.1.18). Catalysed by myo-inositol 2-dehydrogenase / D-chiro-inositol 1-dehydrogenase: Daci_2925.
- 2,4,6/3,5-Pentahydroxycyclohexanone <=> 3D-3,5/4-Trihydroxycyclohexane-1,2-dione. 2,4,6/3,5-Pentahydroxycyclohexanone <=> 3D-3,5/4-Trihydroxycyclohexane-1,2-dione + H2O (R02782, EC 4.2.1.44). Catalysed by inosose dehydratase: Daci_2932.
- 3D-3,5/4-Trihydroxycyclohexane-1,2-dione <=> 5-Deoxy-D-glucuronate. 3D-3,5/4-Trihydroxycyclohexane-1,2-dione + H2O <=> 5-Deoxy-D-glucuronate (R08603, EC 3.7.1.22). Catalysed by 3D-(3,5/4)-trihydroxycyclohexane-1,2-dione acylhydrolase (decyclizing): Daci_2931.
- 5-Deoxy-D-glucuronate <=> 2-Deoxy-5-keto-D-gluconic acid (R08503, EC 5.3.1.30). Catalysed by 5-deoxy-glucuronate isomerase: Daci_0984.
- Menaquinone <=> Menaquinol. Menaquinone + H+ + NADH <=> Menaquinol + NAD+ (R02964, EC 1.6.5.2). Catalysed by NAD(P)H dehydrogenase (quinone): Daci_6041; NAD(P)H dehydrogenase (quinone): Daci_4044.
- 4-Hydroxybenzoate <=> 4-Hydroxybenzaldehyde. 4-Hydroxybenzaldehyde + NAD+ + H2O <=> 4-Hydroxybenzoate + NADH + H+ (R01293, EC 1.2.1.28). Catalysed by benzaldehyde dehydrogenase (NAD): Daci_5094.
- 3,4-Dihydroxybenzoate <=> 4-Carboxy-2-hydroxymuconate semialdehyde. 3,4-Dihydroxybenzoate + Oxygen <=> 4-Carboxy-2-hydroxymuconate semialdehyde (R01632, EC 1.13.11.8). Catalysed by protocatechuate 4,5-dioxygenase, alpha chain: Daci_0915, Daci_3814, Daci_4446; protocatechuate 4,5-dioxygenase, beta chain: Daci_0914, Daci_3813, Daci_4445.
- 4-Hydroxybenzoate <=> 3,4-Dihydroxybenzoate. 4-Hydroxybenzoate + Oxygen + NADPH + H+ <=> 3,4-Dihydroxybenzoate + NADP+ + H2O (R01298, EC 1.14.13.2). Catalysed by p-hydroxybenzoate 3-monooxygenase: Daci_4358.
- 2-Polyprenyl-6-methoxy-1,4-benzoquinone <=> 2-Polyprenyl-3-methyl-6-methoxy-1,4-benzoquinone. 2-Polyprenyl-6-methoxy-1,4-benzoquinone + S-Adenosyl-L-methionine <=> 2-Polyprenyl-3-methyl-6-methoxy-1,4-benzoquinone + S-Adenosyl-L-homocysteine (R08774). Catalysed by demethylmenaquinone methyltransferase / 2-methoxy-6-polyprenyl-1,4-benzoquinol methylase: Daci_5461.
- 2-Polyprenyl-3-methyl-6-methoxy-1,4-benzoquinone <=> 2-Polyprenyl-3-methyl-5-hydroxy-6-methoxy-1,4-benzoquinone. 2-Polyprenyl-3-methyl-6-methoxy-1,4-benzoquinone + Reduced acceptor + Oxygen <=> 2-Polyprenyl-3-methyl-5-hydroxy-6-methoxy-1,4-benzoquinone + Acceptor + H2O (R08775, EC 1.14.13.-). Catalysed by 3-demethoxyubiquinol 3-hydroxylase: Daci_5683.
- Links Ubiquinol and Ubiquinone. 2 Ubiquinol + Oxygen + 4 H+ <=> 2 Ubiquinone + 2 H2O + 4 H+ (R11325, EC 7.1.1.7). Catalysed by cytochrome bd ubiquinol oxidase subunit I: Daci_2397; cytochrome bd ubiquinol oxidase subunit II: Daci_2398.
- Links Ubiquinol and Ubiquinone. 2 Ubiquinol + Oxygen + 8 H+ <=> 2 Ubiquinone + 2 H2O + 8 H+ (R11335, EC 7.1.1.3). Catalysed by cytochrome o ubiquinol oxidase subunit II: Daci_4057; cytochrome o ubiquinol oxidase subunit I: Daci_4058.
- meso-2,6-Diaminoheptanedioate <=> UDP-N-acetylmuramoyl-L-alanyl-gamma-D-glutamyl-meso-2,6-diaminopimelate. ATP + UDP-N-acetylmuramoyl-L-alanyl-D-glutamate + meso-2,6-Diaminoheptanedioate <=> ADP + Orthophosphate + UDP-N-acetylmuramoyl-L-alanyl-gamma-D-glutamyl-meso-2,6-diaminopimelate (R02788, EC 6.3.2.13). Catalysed by UDP-N-acetylmuramoyl-L-alanyl-D-glutamate--2,6-diaminopimelate ligase: Daci_1465.
